One subsystem of AGORA2 Staphylococcus aureus M0450, a genome-scale metabolic model of Staphylococcus aureus M0450, version 2.01: 9 reactions and 8 genes.

1. acetyl-CoA C-acyltransferase (butanoyl-CoA) (r), EC 2.3.1.16
   Acetyl-CoA + Butanoyl-CoA ⇌ 3-Oxohexanoyl-CoA + CoA  (cytosol)
   Genes: (U13_RS04975 or U13_RS06590 or U13_RS05560) or (U13_RS06590 or U13_RS05560)

2. acetyl-CoA C-acyltransferase (hexanoyl-CoA) (r), EC 2.3.1.16
   Acetyl-CoA + Hexanoyl-CoA (n-C6:0CoA) ⇌ 3-Oxooctanoyl-CoA + CoA  (cytosol)
   Genes: U13_RS04975 or U13_RS06590 or U13_RS05560

3. acetyl-CoA C-acyltransferase (octanoyl-CoA) (r), EC 2.3.1.16
   Acetyl-CoA + Octanoyl-CoA (n-C8:0CoA) ⇌ 3-Oxodecanoyl-CoA + CoA  (cytosol)
   Genes: U13_RS05560 or U13_RS06590 or U13_RS04975

4. acetyl-CoA C-acyltransferase (decanoyl-CoA) (r), EC 2.3.1.16
   Acetyl-CoA + Decanoyl-CoA (n-C10:0CoA) ⇌ 3-Oxododecanoyl-CoA + CoA  (cytosol)
   Genes: U13_RS04975 or U13_RS06590 or U13_RS05560

5. acetyl-CoA C-acyltransferase (dodecanoyl-CoA) (r), EC 2.3.1.16
   Acetyl-CoA + Dodecanoyl-CoA (n-C12:0CoA) ⇌ 3-Oxotetradecanoyl-CoA + CoA  (cytosol)
   Genes: U13_RS04975 or U13_RS06590 or U13_RS05560

6. acetyl-CoA C-acyltransferase (tetradecanoyl-CoA) (r), EC 2.3.1.16
   Acetyl-CoA + Tetradecanoyl-CoA (n-C14:0CoA) ⇌ 3-oxopalmitoyl-CoA(4-) + CoA  (cytosol)
   Genes: U13_RS05560 or U13_RS04975 or U13_RS06590

7. Acetyl Coenzyme A Carboxylase, EC 6.4.1.2
   Acetyl-CoA + ATP + Bicarbonate → ADP + H+ + Malonyl-CoA + phosphate  (cytosol)
   Genes: U13_RS11820 or U13_RS11825

8. Malonyl Coenzyme A-Acp Transacylase, EC 2.3.1.85
   acyl carrier protein + Malonyl-CoA ⇌ CoA + Malonyl-[acyl-carrier protein]  (cytosol)
   Genes: U13_RS09980

9. Acetyl Coenzyme A Acp Transacylase, EC 2.3.1.38
   acyl carrier protein + Acetyl-CoA ⇌ Acetyl-ACP + CoA  (cytosol)
   Genes: U13_RS08405 and U13_RS08410

Genes: U13_RS04975, U13_RS06590, U13_RS05560, U13_RS11820, U13_RS11825, U13_RS08405, U13_RS08410, U13_RS09980

Subsystem: Fatty acid oxidation